IAI1 (AuReMe/MeneVal): PWY-8187
Organism: an organism or community that the file does not name
4 reactions and 4 genes.

- L-ornithine + carbamoyl phosphate ⇌ H+ + L-citrulline + phosphate in the cytosol. ornithine carbamoyltransferase 1, encoded by (ECIAI1_4485) or (ECIAI1_2990).
- L-ornithine + 2-oxoglutarate ⇌ L-glutamate + L-glutamate-5-semialdehyde in the cytosol. Ornithine--oxo-glutarate aminotransferase, encoded by ECIAI1_3220.
- H+ + H2O + (S)-1-pyrroline-5-carboxylate ⇌ L-glutamate-5-semialdehyde in the cytosol. L-glutamate 5-semialdehyde dehydratase (spontaneous), no gene assigned.
- (S)-1-pyrroline-5-carboxylate + NAD(P)H + 2 H+ → L-proline + NAD(P)+ in the cytosol. pyrroline-5-carboxylate reductase, NAD(P)-binding, encoded by ECIAI1_0386.

Genes: ECIAI1_4485, ECIAI1_2990, ECIAI1_3220, ECIAI1_0386